Ubiquinone and other terpenoid-quinone biosynthesis in Gardnerella vaginalis JCP8070
Subsystem of 1261065.4 (emmamglass/Gardnerella_Pangenome), a genome-scale metabolic model of Gardnerella vaginalis JCP8070. It holds 7 reactions and 4 genes.
The model file names no subsystems; reactions are grouped by the subsystem or pathway that their identifiers have in BiGG, VMH, KEGG or MetaCyc, so a group may be only a fragment of its pathway.
Identifiers like gvg:HMPREF0421_20325 are KEGG genes, often of other species, which seem to stand in for this genome's matching genes.

1. Tyrosine Transaminase (rxn37937_c), EC 2.6.1.1, 2.6.1.5, 2.6.1.57
   L-Tyrosine + 2-Oxoglutarate <=> L-Glutamate + p-hydroxyphenylpyruvate  (cytosol)
   Genes: gvg:HMPREF0421_20325 or gvg:HMPREF0421_21299

2. R08774 (rxn15783_c), EC 2.1.1.201
   2-Polyprenyl-6-methoxy-1,4-benzoquinone + S-Adenosyl-L-methionine <=> 2-Polyprenyl-3-methyl-6-methoxy-1,4-benzoquinone + S-Adenosyl-homocysteine + H+  (cytosol)
   Genes: limn:HKT17_03515

3. S-Adenosyl-L-Methione:Demethylmenaquinone Methyltransferase (rxn06831_c), EC 2.1.1.163
   2dmmq7 + S-Adenosyl-L-methionine <=> mql7 + S-Adenosyl-homocysteine + H+  (cytosol)
   Genes: limn:HKT17_03515

4. S-adenosyl-L-methione:demethylmenaquinol methyltransferase (rxn16584_c), EC 2.1.1.163
   Demethylmenaquinol + S-Adenosyl-L-methionine <=> Menaquinol + S-Adenosyl-homocysteine + H+  (cytosol)
   Genes: limn:HKT17_03515

5. rxn03397_c, EC 2.1.1.201
   2-Octaprenyl-6-methoxy-1,4-benzoquinone + S-Adenosyl-L-methionine => 2-Octaprenyl-3-methyl-6-methoxy-1,4-benzoquinone + S-Adenosyl-homocysteine + H+  (cytosol)
   Genes: limn:HKT17_03515

6. rxn04673 (rxn04673_c), EC 2.5.1.-
   1-4-Dihydroxy-2-naphthoate + Phytyl diphosphate => Demethylphylloquinone + CO2 + PPi + 2 H+  (cytosol)
   Genes: gvh:HMPREF9231_0993

7. rxn04674 (rxn04674_c), EC 2.1.1.163
   Demethylphylloquinone + S-Adenosyl-L-methionine => Vitamin K1 + S-Adenosyl-homocysteine + H+  (cytosol)
   Genes: limn:HKT17_03515

Genes: gvg:HMPREF0421_20325, gvg:HMPREF0421_21299, limn:HKT17_03515, gvh:HMPREF9231_0993